SRR9205626.asm1 (Gibbons-Lab/2021_microbiome_course_data): Threonine and Lysine Metabolism
Organism: an organism or community that the file does not name
16 reactions and 22 genes.
The model file names no subsystems; reactions are grouped by the subsystem or pathway that their identifiers have in BiGG, VMH, KEGG or MetaCyc, so a group may be only a fragment of its pathway.

- L-Aspartate + ATP <=> 4-Phospho-L-aspartate + ADP in the cytosol. Aspartate kinase (EC 2.7.2.4), encoded by k141_40_20 or k141_84_6.
- L-Aspartate 4-semialdehyde + NADP+ + Phosphate <=> 4-Phospho-L-aspartate + H+ + NADPH in the cytosol. Aspartate-semialdehyde dehydrogenase (EC 1.2.1.11), encoded by k141_16_147.
- L-Allo-threonine + NADP+ <=> L-2-Amino-3-oxobutanoate + H+ + NADPH in the cytosol. L-allo-threonine dehydrogenase (EC 1.1.1.381), encoded by k141_8_69.
- L-Homoserine + NADP+ <=> L-Aspartate 4-semialdehyde + H+ + NADPH in the cytosol. Homoserine dehydrogenase (NADPH) (EC 1.1.1.3), encoded by k141_84_6.
- L-Aspartate 4-semialdehyde + Pyruvate => 2,3-Dihydrodipicolinate + 2 H2O + H+ in the cytosol. Dihydrodipicolinate synthase, encoded by k141_106_4.
- 2,3-Dihydrodipicolinate + H+ + NADPH => NADP+ + 2,3,4,5-Tetrahydrodipicolinate in the cytosol. Dihydrodipicolinate reductase (NADPH) (EC 1.3.1.26), encoded by k141_73_53.
- H2O + Succinyl-CoA + 2,3,4,5-Tetrahydrodipicolinate => CoA + N-Succinyl-2-L-amino-6-oxoheptanedioate in the cytosol. Tetrahydrodipicolinate succinylase (EC 2.3.1.117), encoded by k141_13_59 or k141_40_130.
- 2-Oxoglutarate + N-Succinyl-LL-2,6-diaminoheptanedioate <=> L-Glutamate + N-Succinyl-2-L-amino-6-oxoheptanedioate in the cytosol. Succinyldiaminopimelate transaminase (EC 2.6.1.17), encoded by k141_16_272 or k141_79_108 or k141_83_6 or k141_84_23 or k141_86_281 or k141_96_100.
- ATP + L-Homoserine => ADP + H+ + O-Phospho-L-homoserine in the cytosol. Homoserine kinase (EC 2.7.1.39), no gene assigned.
- H2O + O-Phospho-L-homoserine => Phosphate + L-Threonine in the cytosol. Threonine synthase (EC 4.2.3.1), encoded by k141_84_8.
- L-Threonine => Acetaldehyde + Glycine in the cytosol. Threonine aldolase (EC 4.1.2.48, 4.1.2.5), encoded by k141_51_346 or k141_89_4 or k141_94_59.
- H2O + N-Succinyl-LL-2,6-diaminoheptanedioate => LL-2,6-Diaminoheptanedioate + Succinate in the cytosol. Succinyl-diaminopimelate desuccinylase (EC 3.5.1.18), encoded by k141_36_151.
- LL-2,6-Diaminoheptanedioate <=> Meso-2,6-Diaminoheptanedioate in the cytosol. Diaminopimelate epimerase (EC 5.1.1.7), encoded by k141_51_104.
- Meso-2,6-Diaminoheptanedioate + H+ => CO2 + L-Lysine in the cytosol. Diaminopimelate decarboxylase (EC 4.1.1.20), encoded by k141_40_19.
- H+ + L-Lysine => 1,5-Diaminopentane + CO2 in the cytosol. Lysine decarboxylase (EC 4.1.1.18), encoded by k141_74_66.
- L-Allo-threonine => Acetaldehyde + Glycine in the cytosol. L-allo-Threonine Aldolase, encoded by k141_51_346 or k141_94_59.